AGORA2 Staphylococcus aureus M1092: Peptide metabolism
Organism: Staphylococcus aureus M1092
18 reactions and 3 genes.

- L-alanyl-L-aspartate + H2O ⇌ L-alanine + L-aspartate in the cytosol. Hydrolysis of L-alanyl-L-aspartate (EC 3.4.11.23), encoded by U5M_RS16685 or U5M_RS11610 or U5M_RS14775.
- L-alanyl-L-glutamine + H2O ⇌ L-alanine + L-glutamine in the cytosol. Hydrolysis of L-alanyl-L-glutamine (EC 3.4.11.23), encoded by U5M_RS16685 or U5M_RS11610 or U5M_RS14775.
- L-alanyl-L-glutamate + H2O ⇌ L-alanine + L-glutamate in the cytosol. Hydrolysis of L-alanyl-L-glutamate (EC 3.4.11.23), encoded by U5M_RS16685 or U5M_RS11610 or U5M_RS14775.
- L-alanylglycine + H2O ⇌ L-alanine + Glycine in the cytosol. Hydrolysis of L-alanylglycine (EC 3.4.11.23), encoded by U5M_RS16685 or U5M_RS11610 or U5M_RS14775.
- L-alanyl-L-histidine + H2O ⇌ L-alanine + L-histidine in the cytosol. Hydrolysis of L-alanyl-L-histidine (EC 3.4.11.23), encoded by U5M_RS16685 or U5M_RS11610 or U5M_RS14775.
- L-alanyl-L-leucine + H2O ⇌ L-alanine + L-leucine in the cytosol. Hydrolysis of L-alanyl-L-leucine (EC 3.4.11.23), encoded by U5M_RS16685 or U5M_RS11610 or U5M_RS14775.
- L-alanyl-L-threonine + H2O ⇌ L-alanine + L-threonine in the cytosol. Hydrolysis of L-alanyl-L-threonine (EC 3.4.11.23), encoded by U5M_RS16685 or U5M_RS11610 or U5M_RS14775.
- H2O + L-methionyl-L-alanine ⇌ L-alanine + L-methionine in the cytosol. Hydrolysis of L-methionyl-L-alanine (EC 3.4.11.23), encoded by U5M_RS16685 or U5M_RS11610 or U5M_RS14775.
- Glycyl-L-methionine + H2O ⇌ Glycine + L-methionine in the cytosol. Hydrolysis of Glycyl-L-methionine (EC 3.4.11.23), encoded by U5M_RS16685 or U5M_RS11610 or U5M_RS14775.
- Glycyl-L-asparagine + H2O ⇌ L-asparagine + Glycine in the cytosol. Hydrolysis of Glycyl-L-asparagine (EC 3.4.11.23), encoded by U5M_RS16685 or U5M_RS11610 or U5M_RS14775.
- Glycyl-L-aspartate + H2O ⇌ L-aspartate + Glycine in the cytosol. Hydrolysis of Glycyl-L-aspartate (EC 3.4.11.23), encoded by U5M_RS16685 or U5M_RS11610 or U5M_RS14775.
- Glycyl-L-glutamine + H2O ⇌ L-glutamine + Glycine in the cytosol. Hydrolysis of Glycyl-L-glutamine (EC 3.4.11.23), encoded by U5M_RS16685 or U5M_RS11610 or U5M_RS14775.
- Glycyl-L-glutamate + H2O ⇌ L-glutamate + Glycine in the cytosol. Hydrolysis of Glycyl-L-glutamate (EC 3.4.11.23), encoded by U5M_RS16685 or U5M_RS11610 or U5M_RS14775.
- Glycylleucine + H2O ⇌ Glycine + L-leucine in the cytosol. Hydrolysis of Glycylleucine (EC 3.4.11.2), encoded by U5M_RS16685 or U5M_RS11610 or U5M_RS14775.
- Glycylphenylalanine + H2O ⇌ Glycine + L-phenylalanine in the cytosol. Hydrolysis of Glycylphenylalanine (EC 3.4.11.2), encoded by U5M_RS16685 or U5M_RS11610 or U5M_RS14775.
- Glycylproline + H2O ⇌ Glycine + L-proline in the cytosol. Hydrolysis of Prolylglycine (EC 3.4.13.18), encoded by U5M_RS16685 or U5M_RS11610 or U5M_RS14775.
- Glycyl-L-tyrosine + H2O ⇌ Glycine + L-tyrosine in the cytosol. Hydrolysis of Glycyl-L-tyrosine (EC 3.4.11.23), encoded by U5M_RS16685 or U5M_RS11610 or U5M_RS14775.
- Gly-Cys + H2O → L-cysteine + Glycine in the cytosol. Gly-Cys aminopeptidase, encoded by U5M_RS16685 or U5M_RS11610 or U5M_RS14775.

Genes: U5M_RS16685, U5M_RS11610, U5M_RS14775